Cardiolipin Biosynthesis CL(12:0/15:1(9Z)/18:1(9Z)/25:1(11Z)) (SMP0006328, PW007126)

Organism: Saccharomyces cerevisiae
Category: Metabolite Pathway / Metabolic

Description
The biosynthesis of cardiolipin (CL) begins in the endoplasmic reticulum. Glycerone phosphate interacts with an NADPH resulting in the release of NADP and glycerol 3-phosphate. Glycerol 3-phosphate reacts with glycerol-3-phosphate O-acyltransferase resulting in the release of 1-acyl-sn-glycerol 3-phosphate (lysophosphatidic acid or LysoPA). The resulting compound reacts with an acyl-CoA via lysophosphatidate acyltransferase, resulting in the release of a phosphatidic acid (PA or 1,2-diacyl-sn-glycerol 3-phosphate). Phosphatidic acid is transported to the mitochondrial outer membrane. Once in, it gets transported into the mitochondrial inner membrane. The phosphatidic acid reacts with cytidine triphosphate through a phosphatidate cytidyltransferase resulting in the release of a CDP-diacylglycerol (CDP-DG). The resulting compound reacts with a glycerol 3-phosphate through a CDP-diacylglycerol-glycerol-3-phosphate 3-phosphatidyltransferase resulting in the release of cytidine monophosphate and phosphatidylglycerophosphate (PGP). PGP reacts with phosphatidylglycerophosphatase GEP4 resulting in the release of phosphatidylglycerol (PG). PG reacts with a CDP-DG through a cardiolipin synthase resulting in the release of CL and cytidine monophosphate. Cardiolipin remodelling begins with the removal of an acyl chain to form 1-monolysocardiolipin (1-MLCL) via the lipase Cld1p. This is followed by the enzyme Taz1p transferring an acyl chain from a phospholipid (e.g. phosphatidylcholine) to reform cardiolipin.

Proteins
Glycerol-3-phosphate O-acyltransferase 2 (GPT2, P36148); Glycerol-3-phosphate O-acyltransferase 1 (SCT1, P32784); acyl-CoA:lyso-phospholipid acyltransferase (ALE1, Q08548); Probable 1-acyl-sn-glycerol-3-phosphate acyltransferase (SLC1, P33333); Lipase 4 (TGL4, P36165); Lysophosphatidic acid:oleoyl-CoA acyltransferase 1 (LOA1, Q06508); Lipase 5 (TGL5, Q12043); CDP-diacylglycerol--glycerol-3-phosphate 3-phosphatidyltransferase (PGS1, P25578); Phosphatidate cytidylyltransferase, mitochondrial (TAM41, P53230); Phosphatidylglycerophosphatase GEP4, mitochondrial (GEP4, P38812); Protein UPS1, mitochondrial (UPS1, Q05776); Mitochondrial distribution and morphology protein 34 (MDM34, P53083); Phosphatidate cytidylyltransferase (CDS1, P38221); Mitochondrial distribution and morphology protein 35 (MDM35, O60200); Maintenance of mitochondrial morphology protein 1 (MMM1, P41800); Mitochondrial distribution and morphology protein 10 (MDM10, P18409); Mitochondrial distribution and morphology protein 12 (MDM12, Q92328); Cardiolipin synthase (CMP-forming) (CRD1, Q07560); lipase Cldp1 (CENPK1137D_3078, N1P9W4); transacylase Taz1p (CENPK1137D_1833, N1NWI7)

Metabolites
(2E)-Hexadecenoyl-CoA; 1-MLCL(0:0/12:0/15:1(9Z)/18:1(9Z)); 1-palmitoylglycerol 3-phosphate; 2-MLCL(12:0/15:1(9Z)/18:1(9Z)/0:0); CDP-DG(12:0/15:1(9Z)); CDP-DG(18:1(9Z)/25:1(11Z)); CL(12:0/15:1(9Z)/18:1(9Z)/25:1(11Z)); Coenzyme A; Cytidine monophosphate; Cytidine triphosphate; Glycerol 3-phosphate; Glycerone phosphate; Hydrogen Ion; NADP; NADPH; PA(12:0/15:1(9Z)); PG(16:0/16:0); PGP(16:0/16:0); Palmityl-CoA; Phosphate; Pyrophosphate; Water

Steps
1. Hydrogen Ion + Glycerone phosphate + NADPH => NADP + Glycerol 3-phosphate
2. (2E)-Hexadecenoyl-CoA + Glycerol 3-phosphate => Coenzyme A + 1-palmitoylglycerol 3-phosphate; catalyst: Glycerol-3-phosphate O-acyltransferase (GPT2, SCT1)
3. Palmityl-CoA + 1-palmitoylglycerol 3-phosphate => Coenzyme A + PA(12:0/15:1(9Z)); catalyst: oleoyl-CoA: lysophosphatidate acyltransferase (LOA1, ALE1, TGL4, SLC1, TGL5)
4. Transport: PA(12:0/15:1(9Z)) [Mitochondrial Outer Membrane] => PA(12:0/15:1(9Z)) [Inner Membrane]; transporter: Ups1/Mdm35p heterodimer (UPS1, MDM35)
5. Transport: PA(12:0/15:1(9Z)) [Endoplasmic Reticulum] => PA(12:0/15:1(9Z)) [Mitochondrial Outer Membrane]; transporter: ERMES COMPLEX (MMM1, MDM12, MDM10, MDM34)
6. Cytidine triphosphate + Hydrogen Ion + PA(12:0/15:1(9Z)) => CDP-DG(12:0/15:1(9Z)) + Pyrophosphate; catalyst: Phosphatidate cytidylyltransferase (CDS1, TAM41); EC 2.7.7.41
7. CDP-DG(12:0/15:1(9Z)) + Glycerol 3-phosphate => Cytidine monophosphate + PGP(16:0/16:0) + Hydrogen Ion; catalyst: CDP-diacylglycerol--glycerol-3-phosphate 3-phosphatidyltransferase (PGS1); EC 2.7.8.5
8. Water + PGP(16:0/16:0) => PG(16:0/16:0) + Phosphate; catalyst: Phosphatidylglycerophosphatase GEP4, mitochondrial (GEP4); EC 3.1.3.27
9. PG(16:0/16:0) + CDP-DG(18:1(9Z)/25:1(11Z)) => Cytidine monophosphate + CL(12:0/15:1(9Z)/18:1(9Z)/25:1(11Z)) + Hydrogen Ion; catalyst: Cardiolipin synthase (CMP-forming) (CRD1); EC 2.7.8.41
10. CL(12:0/15:1(9Z)/18:1(9Z)/25:1(11Z)) => CL(12:0/15:1(9Z)/18:1(9Z)/25:1(11Z)) (the change is not specified)
11. CL(12:0/15:1(9Z)/18:1(9Z)/25:1(11Z)) => 1-MLCL(0:0/12:0/15:1(9Z)/18:1(9Z)); catalyst: lipase Cldp1 (CENPK1137D_3078)
12. 1-MLCL(0:0/12:0/15:1(9Z)/18:1(9Z)) => 2-MLCL(12:0/15:1(9Z)/18:1(9Z)/0:0)
13. 2-MLCL(12:0/15:1(9Z)/18:1(9Z)/0:0) => 2-MLCL(12:0/15:1(9Z)/18:1(9Z)/0:0) (the change is not specified)
14. 2-MLCL(12:0/15:1(9Z)/18:1(9Z)/0:0) => CL(12:0/15:1(9Z)/18:1(9Z)/25:1(11Z)); catalyst: transacylase Taz1p (CENPK1137D_1833)

References
PMID 8196651, PMID 7961476, PMID 15210723, PMID 7476212, PMID 8789261, PMID 9169874, PMID 11544256, PMID 8196765, PMID 24374639, PMID 7608137, PMID 1332308, PMID 8972579, PMID 8203164